One subsystem of BiGGr 562_60434, a genome-scale metabolic model of Escherichia coli (genome 562.60434): 4 reactions and 6 genes.
The model file names no subsystems; reactions are grouped by the subsystem or pathway that their identifiers have in BiGG, VMH, KEGG or MetaCyc, so a group may be only a fragment of its pathway.

reaction | equation | compartment | EC | gene rule | PMID
glutaminase | L-glutamine + H2O -> L-glutamate(1-) + ammonium | periplasm | 1.4.1.13, 1.4.7.1, 3.5.1.2 | OFBADNDM_02239 | -
Glutamate Decarboxylase | L-glutamate(1-) + hydron -> gamma-aminobutyric acid + CO2 | cytosol | 4.1.1.15 | OFBADNDM_02890 or OFBADNDM_00509 | -
glutamate synthase (NADPH) | 2-oxoglutarate(2-) + L-glutamine + hydron + NADPH(4-) -> 2 L-glutamate(1-) + NADP(3-) | cytosol | 1.4.1.13 | OFBADNDM_02571 and OFBADNDM_02570 | -
glutamine synthetase | ATP(4-) + L-glutamate(1-) + ammonium -> ADP(3-) + L-glutamine + hydron + phosphate | cytosol | 6.3.1.2 | OFBADNDM_03285 | -

Genes: OFBADNDM_02890, OFBADNDM_00509, OFBADNDM_02239, OFBADNDM_02571, OFBADNDM_02570, OFBADNDM_03285

Subsystem: Glutamate metabolism